A KEGG organism pathway
Organism: Chlamydia trachomatis E/SW3 (Prokaryotes > Bacteria > Chlamydiota > Chlamydia)
The steps and any description are KEGG's general ones. This genome's genes are matched to them by orthology.

[Reaction sequence 1]
Step 1: Acetyl-[acyl-carrier protein] + Malonyl-[acyl-carrier protein] => Acetoacetyl-[acp]. Acetyl-[acyl-carrier protein] + Malonyl-[acyl-carrier protein] <=> Acetoacetyl-[acp] + CO2 + Acyl-carrier protein (R04355, EC 2.3.1.179). Catalysed by 3-oxoacyl-[acyl-carrier-protein] synthase II: fabF (ESW3_7821).
Step 2: Acetoacetyl-[acp] <=> (3R)-3-Hydroxybutanoyl-[acyl-carrier protein]. (3R)-3-Hydroxybutanoyl-[acyl-carrier protein] + NADP+ <=> Acetoacetyl-[acp] + NADPH + H+ (R04533, EC 1.1.1.100). Catalysed by 3-oxoacyl-[acyl-carrier protein] reductase: fabG (ESW3_2391).
Step 3: (3R)-3-Hydroxybutanoyl-[acyl-carrier protein] <=> But-2-enoyl-[acyl-carrier protein]. (3R)-3-Hydroxybutanoyl-[acyl-carrier protein] <=> But-2-enoyl-[acyl-carrier protein] + H2O (R04428, EC 4.2.1.59). Catalysed by 3-hydroxyacyl-[acyl-carrier-protein] dehydratase: fabZ (ESW3_5421).
Step 4: But-2-enoyl-[acyl-carrier protein] <=> Butyryl-[acp]. Butyryl-[acp] + NAD+ <=> But-2-enoyl-[acyl-carrier protein] + NADH + H+ (R04429, EC 1.3.1.9). Catalysed by enoyl-[acyl-carrier protein] reductase I: fabI (ESW3_1051). Alternatively: Butyryl-[acp] + NADP+ <=> But-2-enoyl-[acyl-carrier protein] + NADPH + H+ (R04430, EC 1.3.1.10). Catalysed by enoyl-[acyl-carrier protein] reductase I: fabI.
Step 5: Butyryl-[acp] + Malonyl-[acyl-carrier protein] => 3-Oxohexanoyl-[acp]. Butyryl-[acp] + Malonyl-[acyl-carrier protein] <=> 3-Oxohexanoyl-[acp] + CO2 + Acyl-carrier protein (R04952, EC 2.3.1.179). Catalysed by 3-oxoacyl-[acyl-carrier-protein] synthase II: fabF.
Step 6: 3-Oxohexanoyl-[acp] <=> (3R)-3-Hydroxyhexanoyl-[acyl-carrier protein]. (3R)-3-Hydroxyhexanoyl-[acyl-carrier protein] + NADP+ <=> 3-Oxohexanoyl-[acp] + NADPH + H+ (R04953, EC 1.1.1.100). Catalysed by 3-oxoacyl-[acyl-carrier protein] reductase: fabG.
Step 7: (3R)-3-Hydroxyhexanoyl-[acyl-carrier protein] <=> trans-Hex-2-enoyl-[acp]. (3R)-3-Hydroxyhexanoyl-[acyl-carrier protein] <=> trans-Hex-2-enoyl-[acp] + H2O (R04954, EC 4.2.1.59). Catalysed by 3-hydroxyacyl-[acyl-carrier-protein] dehydratase: fabZ.
Step 8: trans-Hex-2-enoyl-[acp] <=> Hexanoyl-[acp]. Hexanoyl-[acp] + NAD+ <=> trans-Hex-2-enoyl-[acp] + NADH + H+ (R04955, EC 1.3.1.9). Catalysed by enoyl-[acyl-carrier protein] reductase I: fabI. Alternatively: Hexanoyl-[acp] + NADP+ <=> trans-Hex-2-enoyl-[acp] + NADPH + H+ (R04956, EC 1.3.1.10). Catalysed by enoyl-[acyl-carrier protein] reductase I: fabI.
Step 9: Hexanoyl-[acp] + Malonyl-[acyl-carrier protein] => 3-Oxooctanoyl-[acp]. Hexanoyl-[acp] + Malonyl-[acyl-carrier protein] <=> 3-Oxooctanoyl-[acp] + CO2 + Acyl-carrier protein (R04957, EC 2.3.1.179). Catalysed by 3-oxoacyl-[acyl-carrier-protein] synthase II: fabF.
Step 10: 3-Oxooctanoyl-[acp] <=> (3R)-3-Hydroxyoctanoyl-[acyl-carrier protein]. (3R)-3-Hydroxyoctanoyl-[acyl-carrier protein] + NADP+ <=> 3-Oxooctanoyl-[acp] + NADPH + H+ (R04536, EC 1.1.1.100). Catalysed by 3-oxoacyl-[acyl-carrier protein] reductase: fabG.
Step 11: (3R)-3-Hydroxyoctanoyl-[acyl-carrier protein] <=> trans-Oct-2-enoyl-[acp]. (3R)-3-Hydroxyoctanoyl-[acyl-carrier protein] <=> trans-Oct-2-enoyl-[acp] + H2O (R04537, EC 4.2.1.59). Catalysed by 3-hydroxyacyl-[acyl-carrier-protein] dehydratase: fabZ.
Step 12: trans-Oct-2-enoyl-[acp] <=> Octanoyl-[acp]. Octanoyl-[acp] + NAD+ <=> trans-Oct-2-enoyl-[acp] + NADH + H+ (R04958, EC 1.3.1.9). Catalysed by enoyl-[acyl-carrier protein] reductase I: fabI. Alternatively: Octanoyl-[acp] + NADP+ <=> trans-Oct-2-enoyl-[acp] + NADPH + H+ (R04959, EC 1.3.1.10). Catalysed by enoyl-[acyl-carrier protein] reductase I: fabI.
Step 13: Octanoyl-[acp] + Malonyl-[acyl-carrier protein] => 3-Oxodecanoyl-[acp]. Octanoyl-[acp] + Malonyl-[acyl-carrier protein] <=> 3-Oxodecanoyl-[acp] + CO2 + Acyl-carrier protein (R04960, EC 2.3.1.179). Catalysed by 3-oxoacyl-[acyl-carrier-protein] synthase II: fabF.
Step 14: 3-Oxodecanoyl-[acp] <=> (3R)-3-Hydroxydecanoyl-[acyl-carrier protein]. (3R)-3-Hydroxydecanoyl-[acyl-carrier protein] + NADP+ <=> 3-Oxodecanoyl-[acp] + NADPH (R04534, EC 1.1.1.100). Catalysed by 3-oxoacyl-[acyl-carrier protein] reductase: fabG.
Step 15: (3R)-3-Hydroxydecanoyl-[acyl-carrier protein] <=> trans-Dec-2-enoyl-[acp]. (3R)-3-Hydroxydecanoyl-[acyl-carrier protein] <=> trans-Dec-2-enoyl-[acp] + H2O (R04535, EC 4.2.1.59). Catalysed by 3-hydroxyacyl-[acyl-carrier-protein] dehydratase: fabZ.
Step 16: trans-Dec-2-enoyl-[acp] <=> Decanoyl-[acp]. Decanoyl-[acp] + NAD+ <=> trans-Dec-2-enoyl-[acp] + NADH + H+ (R04961, EC 1.3.1.9). Catalysed by enoyl-[acyl-carrier protein] reductase I: fabI. Alternatively: Decanoyl-[acp] + NADP+ <=> trans-Dec-2-enoyl-[acp] + NADPH + H+ (R04962, EC 1.3.1.10). Catalysed by enoyl-[acyl-carrier protein] reductase I: fabI.
Step 17: Decanoyl-[acp] + Malonyl-[acyl-carrier protein] => 3-Oxododecanoyl-[acp]. Decanoyl-[acp] + Malonyl-[acyl-carrier protein] <=> 3-Oxododecanoyl-[acp] + CO2 + Acyl-carrier protein (R04963, EC 2.3.1.179). Catalysed by 3-oxoacyl-[acyl-carrier-protein] synthase II: fabF.
Step 18: 3-Oxododecanoyl-[acp] <=> (3R)-3-Hydroxydodecanoyl-[acyl-carrier protein]. (3R)-3-Hydroxydodecanoyl-[acyl-carrier protein] + NADP+ <=> 3-Oxododecanoyl-[acp] + NADPH + H+ (R04964, EC 1.1.1.100). Catalysed by 3-oxoacyl-[acyl-carrier protein] reductase: fabG.
Step 19: (3R)-3-Hydroxydodecanoyl-[acyl-carrier protein] <=> trans-Dodec-2-enoyl-[acp]. (3R)-3-Hydroxydodecanoyl-[acyl-carrier protein] <=> trans-Dodec-2-enoyl-[acp] + H2O (R04965, EC 4.2.1.59). Catalysed by 3-hydroxyacyl-[acyl-carrier-protein] dehydratase: fabZ.
Step 20: trans-Dodec-2-enoyl-[acp] <=> Dodecanoyl-[acyl-carrier protein]. Dodecanoyl-[acyl-carrier protein] + NAD+ <=> trans-Dodec-2-enoyl-[acp] + NADH + H+ (R04724, EC 1.3.1.9). Catalysed by enoyl-[acyl-carrier protein] reductase I: fabI. Alternatively: Dodecanoyl-[acyl-carrier protein] + NADP+ <=> trans-Dodec-2-enoyl-[acp] + NADPH + H+ (R04725, EC 1.3.1.10). Catalysed by enoyl-[acyl-carrier protein] reductase I: fabI.
Step 21: Dodecanoyl-[acyl-carrier protein] + Malonyl-[acyl-carrier protein] => 3-Oxotetradecanoyl-[acp]. Dodecanoyl-[acyl-carrier protein] + Malonyl-[acyl-carrier protein] <=> 3-Oxotetradecanoyl-[acp] + CO2 + Acyl-carrier protein (R04726, EC 2.3.1.179). Catalysed by 3-oxoacyl-[acyl-carrier-protein] synthase II: fabF.
Step 22: 3-Oxotetradecanoyl-[acp] <=> (3R)-3-Hydroxytetradecanoyl-[acyl-carrier protein]. (3R)-3-Hydroxytetradecanoyl-[acyl-carrier protein] + NADP+ <=> 3-Oxotetradecanoyl-[acp] + NADPH + H+ (R04566, EC 1.1.1.100). Catalysed by 3-oxoacyl-[acyl-carrier protein] reductase: fabG.
Step 23: (3R)-3-Hydroxytetradecanoyl-[acyl-carrier protein] <=> trans-Tetradec-2-enoyl-[acp]. (3R)-3-Hydroxytetradecanoyl-[acyl-carrier protein] <=> trans-Tetradec-2-enoyl-[acp] + H2O (R04568, EC 4.2.1.59). Catalysed by 3-hydroxyacyl-[acyl-carrier-protein] dehydratase: fabZ.
Step 24: trans-Tetradec-2-enoyl-[acp] <=> Tetradecanoyl-[acp]. Tetradecanoyl-[acp] + NAD+ <=> trans-Tetradec-2-enoyl-[acp] + NADH + H+ (R04966, EC 1.3.1.9). Catalysed by enoyl-[acyl-carrier protein] reductase I: fabI. Alternatively: Tetradecanoyl-[acp] + NADP+ <=> trans-Tetradec-2-enoyl-[acp] + NADPH + H+ (R04967, EC 1.3.1.10). Catalysed by enoyl-[acyl-carrier protein] reductase I: fabI.
Step 25: Tetradecanoyl-[acp] + Malonyl-[acyl-carrier protein] => 3-Oxohexadecanoyl-[acp]. Tetradecanoyl-[acp] + Malonyl-[acyl-carrier protein] <=> 3-Oxohexadecanoyl-[acp] + CO2 + Acyl-carrier protein (R04968, EC 2.3.1.179). Catalysed by 3-oxoacyl-[acyl-carrier-protein] synthase II: fabF.
Step 26: 3-Oxohexadecanoyl-[acp] <=> (3R)-3-Hydroxypalmitoyl-[acyl-carrier protein]. (3R)-3-Hydroxypalmitoyl-[acyl-carrier protein] + NADP+ <=> 3-Oxohexadecanoyl-[acp] + NADPH + H+ (R04543, EC 1.1.1.100). Catalysed by 3-oxoacyl-[acyl-carrier protein] reductase: fabG.
Step 27: (3R)-3-Hydroxypalmitoyl-[acyl-carrier protein] <=> trans-Hexadec-2-enoyl-[acp]. (3R)-3-Hydroxypalmitoyl-[acyl-carrier protein] <=> trans-Hexadec-2-enoyl-[acp] + H2O (R04544, EC 4.2.1.59). Catalysed by 3-hydroxyacyl-[acyl-carrier-protein] dehydratase: fabZ.
Step 28: trans-Hexadec-2-enoyl-[acp] <=> Hexadecanoyl-[acp]. Hexadecanoyl-[acp] + NAD+ <=> trans-Hexadec-2-enoyl-[acp] + NADH + H+ (R04969, EC 1.3.1.9). Catalysed by enoyl-[acyl-carrier protein] reductase I: fabI. Alternatively: Hexadecanoyl-[acp] + NADP+ <=> trans-Hexadec-2-enoyl-[acp] + NADPH + H+ (R04970, EC 1.3.1.10). Catalysed by enoyl-[acyl-carrier protein] reductase I: fabI.

[Reaction sequence 2 (genes listed for only part of it)]
Step 1: Acetyl-CoA <=> Malonyl-CoA. ATP + Acetyl-CoA + HCO3- <=> ADP + Orthophosphate + Malonyl-CoA (R00742, EC 6.4.1.2). Catalysed by acetyl-CoA carboxylase, biotin carboxylase subunit: accC (ESW3_1251); acetyl-CoA carboxylase carboxyl transferase subunit alpha: accA (ESW3_2671); acetyl-CoA carboxylase carboxyl transferase subunit beta: accD (ESW3_2951); acetyl-CoA carboxylase biotin carboxyl carrier protein: accB (ESW3_1241).
Step 2: Malonyl-CoA => Malonyl-[acyl-carrier protein]. Malonyl-CoA + Acyl-carrier protein <=> CoA + Malonyl-[acyl-carrier protein] (R01626, EC 2.3.1.39). Catalysed by [acyl-carrier-protein] S-malonyltransferase: fabD (ESW3_2401).
Step 3: From the substrate of step 1: Acetyl-CoA => Acetyl-[acyl-carrier protein]. Reaction R01624. No gene is listed for this step.
Step 4: Acetyl-[acyl-carrier protein] + Malonyl-[acyl-carrier protein] => Acetoacetyl-[acp]. Reaction R04355 (fabF), as in step 1 of reaction sequence 1.
  Alternative to steps 3-4: Acetyl-CoA + Malonyl-[acyl-carrier protein] => Acetoacetyl-[acp]. Acetyl-CoA + Malonyl-[acyl-carrier protein] <=> Acetoacetyl-[acp] + CoA + CO2 (R10707, EC 2.3.1.180). Catalysed by 3-oxoacyl-[acyl-carrier-protein] synthase III: fabH (ESW3_2411).

[Further reactions]
  Acyl-[acyl-carrier protein] + Malonyl-[acyl-carrier protein] => 3-Oxoacyl-[acyl-carrier protein]. Acyl-[acyl-carrier protein] + Malonyl-[acyl-carrier protein] <=> 3-Oxoacyl-[acyl-carrier protein] + CO2 + Acyl-carrier protein (R02768, EC 2.3.1.179). Catalysed by 3-oxoacyl-[acyl-carrier-protein] synthase II: fabF.
  3-Oxoacyl-[acyl-carrier protein] <=> (3R)-3-Hydroxyacyl-[acyl-carrier protein]. (3R)-3-Hydroxyacyl-[acyl-carrier protein] + NADP+ <=> 3-Oxoacyl-[acyl-carrier protein] + NADPH + H+ (R02767, EC 1.1.1.100). Catalysed by 3-oxoacyl-[acyl-carrier protein] reductase: fabG.
  (3R)-3-Hydroxyacyl-[acyl-carrier protein] <=> trans-2,3-Dehydroacyl-[acyl-carrier protein]. (3R)-3-Hydroxyacyl-[acyl-carrier protein] <=> trans-2,3-Dehydroacyl-[acyl-carrier protein] + H2O (R10208, EC 4.2.1.59). Catalysed by 3-hydroxyacyl-[acyl-carrier-protein] dehydratase: fabZ.
  trans-2,3-Dehydroacyl-[acyl-carrier protein] <=> Acyl-[acyl-carrier protein]. Acyl-[acyl-carrier protein] + NAD+ <=> trans-2,3-Dehydroacyl-[acyl-carrier protein] + NADH + H+ (R01403, EC 1.3.1.9). Catalysed by enoyl-[acyl-carrier protein] reductase I: fabI.
  trans-2,3-Dehydroacyl-[acyl-carrier protein] <=> Acyl-[acyl-carrier protein]. Acyl-[acyl-carrier protein] + NADP+ <=> trans-2,3-Dehydroacyl-[acyl-carrier protein] + NADPH + H+ (R01404, EC 1.3.1.10). Catalysed by enoyl-[acyl-carrier protein] reductase I: fabI.
  Hexadecanoyl-[acp] + Malonyl-[acyl-carrier protein] => 3-Oxostearoyl-[acp]. Hexadecanoyl-[acp] + Malonyl-[acyl-carrier protein] <=> 3-Oxostearoyl-[acp] + Acyl-carrier protein + CO2 (R07762, EC 2.3.1.179). Catalysed by 3-oxoacyl-[acyl-carrier-protein] synthase II: fabF.
  3-Oxostearoyl-[acp] <=> (3R)-3-Hydroxyoctadecanoyl-[acyl-carrier protein]. 3-Oxostearoyl-[acp] + NADPH + H+ <=> (3R)-3-Hydroxyoctadecanoyl-[acyl-carrier protein] + NADP+ (R07763, EC 1.1.1.100). Catalysed by 3-oxoacyl-[acyl-carrier protein] reductase: fabG.
  (3R)-3-Hydroxyoctadecanoyl-[acyl-carrier protein] <=> (2E)-Octadecenoyl-[acp]. (3R)-3-Hydroxyoctadecanoyl-[acyl-carrier protein] <=> (2E)-Octadecenoyl-[acp] + H2O (R07764, EC 2.3.1.-, 4.2.1.-). Catalysed by 3-hydroxyacyl-[acyl-carrier-protein] dehydratase: fabZ.
  (2E)-Octadecenoyl-[acp] <=> Octadecanoyl-[acyl-carrier protein]. (2E)-Octadecenoyl-[acp] + NADH + H+ <=> Octadecanoyl-[acyl-carrier protein] + NAD+ (R07765, EC 1.3.1.9). Catalysed by enoyl-[acyl-carrier protein] reductase I: fabI.

[Other genes on the map]
  acpP (ESW3_2381): acyl carrier protein [K02078]

Name of this pathway: Fatty acid biosynthesis - Chlamydia trachomatis E/SW3
KEGG pathway ces00061
Class: Metabolism > Lipid metabolism

[Modules complete in this genome]
  Fatty acid biosynthesis, initiation (M00082)
  Fatty acid biosynthesis, elongation (M00083)
